Cardiolipin Biosynthesis CL(i-12:0/a-15:0/16:0/17:0) (SMP0414533)

Organism: Mus musculus
Category: Metabolite Pathway / Metabolic

Summary
Cardiolipin (CL) is an important component of the inner mitochondrial membrane where it constitutes about 20% of the total lipid composition. It is essential for the optimal function of numerous enzymes that are involved in mitochondrial energy metabolism (Wikipedia). Cardiolipin biosynthesis occurs mainly in the mitochondria, but there also exists an alternative synthesis route for CDP-diacylglycerol that takes place in the endoplasmic reticulum. This second route may supplement this pathway. All membrane-localized enzymes are coloured dark green in the image. First, dihydroxyacetone phosphate (or glycerone phosphate) from glycolysis is used by the cytosolic enzyme glycerol-3-phosphate dehydrogenase [NAD(+)] to synthesize sn-glycerol 3-phosphate. Second, the mitochondrial outer membrane enzyme glycerol-3-phosphate acyltransferase esterifies an acyl-group to the sn-1 position of sn-glycerol 3-phosphate to form 1-acyl-sn-glycerol 3-phosphate (lysophosphatidic acid or LPA). Third, the enzyme 1-acyl-sn-glycerol-3-phosphate acyltransferase converts LPA into phosphatidic acid (PA or 1,2-diacyl-sn-glycerol 3-phosphate) by esterifying an acyl-group to the sn-2 position of the glycerol backbone. PA is then transferred to the inner mitochondrial membrane to continue cardiolipin synthesis. Fourth, magnesium-dependent phosphatidate cytidylyltransferase catalyzes the conversion of PA into CDP-diacylglycerol. Fifth, CDP-diacylglycerol--glycerol-3-phosphate 3-phosphatidyltransferase synthesizes phosphatidylglycerophosphate (PGP). Sixth, phosphatidylglycerophosphatase and protein-tyrosine phosphatase dephosphorylates PGP to form phosphatidylglycerol (PG). Last, cardiolipin synthase catalyzes the synthesis of cardiolipin by transferring a phosphatidyl group from a second CDP-diacylglycerol to PG. It requires a divalent metal cation cofactor.

References
PMID 3027100, PMID 3755721, PMID 3015943, PMID 1721057, PMID 16682971, PMID 16141072